Bacterial secretion system - Lacticaseibacillus paracasei Zhang
KEGG pathway lcz03070
Organism: Lacticaseibacillus paracasei Zhang (Prokaryotes > Bacteria > Bacilli > Lacticaseibacillus)
Projected from a reference pathway through KEGG orthologs, so not all of it need apply to this organism.
Class: Environmental Information Processing > Membrane transport

Genes:
- LCAZH_2262: preprotein translocase subunit SecE [K03073]
- LCAZH_0917: preprotein translocase subunit SecG [K03075]
- LCAZH_1081: preprotein translocase subunit SecY [K03076]
- LCAZH_2450: preprotein translocase subunit SecY [K03076]
- LCAZH_0717: preprotein translocase subunit YajC [K03210]
- LCAZH_2661: preprotein translocase subunit YajC [K03210]
- LCAZH_1667: preprotein translocase subunit YidC [K03217]
- LCAZH_2916: preprotein translocase subunit YidC [K03217]
- LCAZH_0872: preprotein translocase subunit SecA [K03070; EC 7.4.2.8]
- LCAZH_1080: preprotein translocase subunit SecA [K03070; EC 7.4.2.8]
- LCAZH_1593: signal recognition particle GTPase [K03110]
- LCAZH_1590: signal recognition particle GTPase [K03106; EC 3.6.5.4]
- LCAZH_p018: protein TrsK [K03205; EC 7.4.2.8]
